AGORA 1.03 Actinomyces naeslundii str. Howell 279: Glutamate metabolism
Organism: Actinomyces naeslundii str. Howell 279
8 reactions and 8 genes.

- D-Glutamate <=> L-glutamate(1-) in the cytosol. glutamate racemase (EC 5.1.1.3), encoded by g.24325.CDS.984.
- 4-Aminobutanoate + 2-Oxoglutarate <=> L-glutamate(1-) + Succinic semialdehyde in the cytosol. 4-aminobutyrate transaminase, encoded by g.24325.CDS.550.
- ATP + L-glutamate(1-) + Ammonium => ADP + L-glutamine + H+ + phosphate in the cytosol. Glutamine Synthetase (EC 6.3.1.2), encoded by g.24325.CDS.1154 or g.24325.CDS.1704.
- L-glutamine + H2O => L-glutamate(1-) + Ammonium in the cytosol. glutaminase (EC 1.4.1.13, 1.4.7.1, 3.5.1.2), encoded by g.24325.CDS.1207.
- L-glutamate(1-) + H2O + NAD+ => 2-Oxoglutarate + H+ + NADH + Ammonium in the cytosol. glutamate dehydrogenase (NAD) (EC 1.4.1.2, 1.4.1.3, 1.4.1.4), encoded by g.24325.CDS.494.
- L-glutamate(1-) + H2O + NADP+ <=> 2-Oxoglutarate + H+ + NADPH + Ammonium in the cytosol. glutamate dehydrogenase (NADP) (EC 1.4.1.13, 1.4.1.3, 1.4.1.4), encoded by g.24325.CDS.438 or g.24325.CDS.494.
- 1-Pyrroline-5-carboxylate + 2 H2O + NAD+ => L-glutamate(1-) + H+ + NADH in the cytosol. 1-pyrroline-5-carboxylate dehydrogenase (EC 1.2.1.88, 1.5.1.12), encoded by g.24325.CDS.636.
- L-Glutamate 5-semialdehyde + H2O + NAD+ => L-glutamate(1-) + 2 H+ + NADH in the cytosol. 1-pyrroline-5-carboxylate dehydrogenase (EC 1.2.1.88, 1.5.1.12), encoded by g.24325.CDS.636.

Genes: g.24325.CDS.550, g.24325.CDS.1154, g.24325.CDS.1704, g.24325.CDS.494, g.24325.CDS.438, g.24325.CDS.1207, g.24325.CDS.984, g.24325.CDS.636